Pentose and glucuronate interconversions in Niallia circulans
Subsystem of Bacillus_SEED_model (itsamit/GCM), a genome-scale metabolic model of Niallia circulans. It holds 17 reactions and 32 genes.
The model file names no subsystems; reactions are grouped by the subsystem or pathway that their identifiers have in BiGG, VMH, KEGG or MetaCyc, so a group may be only a fragment of its pathway.

reaction | equation | compartment | EC | gene rule | PMID
rxn01114_c0: ATP:D-ribulose 5-phosphotransferase | ATP + D-Ribulose ⇌ ADP + H+ + D-Ribulose5-phosphate | cytosol_0 | 2.7.1.16, 2.7.1.47 | fig|6666666.1052199.peg.4113 or fig|6666666.1052199.peg.576 | -
rxn01044_c0: D xylose aldose ketose isomerase | Xylose ⇌ D-Lyxulose | cytosol_0 | 5.3.1.5 | fig|6666666.1052199.peg.4926 or fig|6666666.1052199.peg.4737 | -
rxn01199_c0: ATP:D-xylulose 5-phosphotransferase | ATP + D-Lyxulose ⇌ ADP + H+ + D-Xylulose5-phosphate | cytosol_0 | 2.7.1.17 | fig|6666666.1052199.peg.4927 | -
rxn04082_c0: L-ribulose-5-phosphate 4-epimerase | L-ribulose-5-phosphate ⇌ D-Xylulose5-phosphate | cytosol_0 | 5.1.3.4 | fig|6666666.1052199.peg.4112 or fig|6666666.1052199.peg.4538 or fig|6666666.1052199.peg.3824 | -
rxn00213_c0: UTP:alpha-D-glucose-1-phosphate uridylyltransferase | UTP + Glucose-1-phosphate ⇌ PPi + UDP-glucose | cytosol_0 | 2.7.7.9 | fig|6666666.1052199.peg.4352 or fig|6666666.1052199.peg.3812 | -
rxn00211_c0: UDP glucose NAD plus 6 oxidoreductase | H2O + 2 NAD + UDP-glucose ⇌ 2 NADH + 3 H+ + UDPglucuronate | cytosol_0 | 1.1.1.22 | fig|6666666.1052199.peg.4266 or fig|6666666.1052199.peg.3914 | -
rxn05122_c0: rxn05122 | H2O + Digalacturonate ⇌ 2 D-Galacturonate | cytosol_0 | 3.2.1.67 | fig|6666666.1052199.peg.1613 | -
rxn01457_c0: D Galacturonate aldose ketose isomerase | D-Galacturonate ⇌ D-Tagaturonate | cytosol_0 | 5.3.1.12 | fig|6666666.1052199.peg.2771 or fig|6666666.1052199.peg.3562 | -
rxn01390_c0: ATP L xylulose 1 phosphotransferase | ATP + L-Lyxulose ⇌ ADP + H+ + L-Xylulose 1-phosphate | cytosol_0 | 2.7.1.5 | fig|6666666.1052199.peg.1853 | -
rxn01775_c0: D-Mannonate:NAD+ 5-oxidoreductase | NAD + D-Mannonate ⇌ NADH + H+ + D-Fructuronate | cytosol_0 | 1.1.1.57 | fig|6666666.1052199.peg.2770 or fig|6666666.1052199.peg.4886 or fig|6666666.1052199.peg.2161 | -
rxn01080_c0: D glucuronate aldose ketose isomerase | Glucuronate ⇌ D-Fructuronate | cytosol_0 | 5.3.1.12 | fig|6666666.1052199.peg.2771 or fig|6666666.1052199.peg.3562 | -
rxn01291_c0: L-Arabitol:NADP+ 1-oxidoreductase | NADP + L-Lyxitol ⇌ NADPH + H+ + L-Arabinose | cytosol_0 | 1.1.1.21 | fig|6666666.1052199.peg.2134 or fig|6666666.1052199.peg.4272 or fig|6666666.1052199.peg.3104 or fig|6666666.1052199.peg.4572 | -
rxn01292_c0: L Arabinose aldose ketose isomerase | L-Arabinose ⇌ L-Ribulose | cytosol_0 | 5.3.1.4 | fig|6666666.1052199.peg.4111 or fig|6666666.1052199.peg.636 or fig|6666666.1052199.peg.2200 or fig|6666666.1052199.peg.1197 | -
rxn01763_c0: ATP:L-ribulose 5-phosphotransferase | ATP + L-Ribulose ⇌ ADP + H+ + L-ribulose-5-phosphate | cytosol_0 | 2.7.1.16 | fig|6666666.1052199.peg.4113 | -
rxn02321_c0: L-ribulose-5-phosphate 3-epimerase | L-ribulose-5-phosphate ⇌ L-Xylulose | cytosol_0 | 5.-.-.-, 5.1.3.1, 5.1.3.22 | fig|6666666.1052199.peg.1612 | -
rxn03885_c0: D-mannonate hydro-lyase | D-Mannonate → H2O + 2-keto-3-deoxygluconate | cytosol_0 | 4.2.1.8 | fig|6666666.1052199.peg.2773 or fig|6666666.1052199.peg.2162 | -
rxn01124_c0: 2-Dehydro-3-deoxy-D-gluconate:NAD+ 5-oxidoreductase | NAD + 2-keto-3-deoxygluconate ⇌ NADH + H+ + 2,5-Diketo-3-deoxy-D-gluconate | cytosol_0 | 1.1.1.125, 1.1.1.127 | fig|6666666.1052199.peg.4671 or fig|6666666.1052199.peg.134 or fig|6666666.1052199.peg.134 or fig|6666666.1052199.peg.4671 | -

Genes: fig|6666666.1052199.peg.4266, fig|6666666.1052199.peg.3914, fig|6666666.1052199.peg.4927, fig|6666666.1052199.peg.4112, fig|6666666.1052199.peg.4538, fig|6666666.1052199.peg.3824, fig|6666666.1052199.peg.4113, fig|6666666.1052199.peg.576, fig|6666666.1052199.peg.4111, fig|6666666.1052199.peg.636, fig|6666666.1052199.peg.2200, fig|6666666.1052199.peg.1197, fig|6666666.1052199.peg.4926, fig|6666666.1052199.peg.4737, fig|6666666.1052199.peg.4352, fig|6666666.1052199.peg.3812, fig|6666666.1052199.peg.1613, fig|6666666.1052199.peg.4671, fig|6666666.1052199.peg.134, fig|6666666.1052199.peg.2771, fig|6666666.1052199.peg.3562, fig|6666666.1052199.peg.1853, fig|6666666.1052199.peg.1612, fig|6666666.1052199.peg.2770, fig|6666666.1052199.peg.4886, fig|6666666.1052199.peg.2161, fig|6666666.1052199.peg.2134, fig|6666666.1052199.peg.4272, fig|6666666.1052199.peg.3104, fig|6666666.1052199.peg.4572, fig|6666666.1052199.peg.2773, fig|6666666.1052199.peg.2162